Nitrogen metabolism in Mediterraneibacter glycyrrhizinilyticus
Subsystem of 342942.7 (emmamglass/ProbioticsAndWomensHealth), a genome-scale metabolic model of Mediterraneibacter glycyrrhizinilyticus. It holds 5 reactions and 17 genes.
The model file names no subsystems; reactions are grouped by the subsystem or pathway that their identifiers have in BiGG, VMH, KEGG or MetaCyc, so a group may be only a fragment of its pathway.
Gene identifiers with a prefix, such as carg:RSJ17_18420, appear to be sequence matches in KEGG and can belong to other species.

- N2 + 8 Reducedferredoxin + 16 H2O + 16 ATP ⇌ 8 Oxidizedferredoxin + H2 + 16 ADP + 16 Phosphate + 2 NH3 + 6 H+ in the cytosol. reduced ferredoxin:dinitrogen oxidoreductase (ATP-hydrolysing) (EC 1.18.6.1), encoded by carg:RSJ17_18420 or cle:Clole_0452 or amol:AMOL_2248 or mmq:MmarC5_1528.
- Carbamate + ATP ⇌ ADP + Carbamoylphosphate in the cytosol. ATP:carbamate phosphotransferase (EC 2.7.2.2), encoded by rto:RTO_24200 or blau:DQQ01_08890 or csci:HDCHBGLK_01948 or ctc:CTC_01706 or blau:DQQ01_08895 or haxi:HAALTHF_04080n.
- Hydroxylamine + NADH + 2 H+ → H2O + NAD + NH3 in the cytosol. Hydroxylamine Reductase (Nadh) (EC 1.7.1.10, 1.7.99.1), encoded by cpy:Cphy_2846 or mew:MSWAN_2151 or rgn:RGna_09195.
- Ethylnitronate + O2 + H+ + FMNH2 ⇌ H2O + FMN + Acetaldehyde + Nitrite in the cytosol. ethylnitronate:oxygen 2-oxidoreductase (nitrite-forming) (EC 1.13.12.16), encoded by abut:Ami103574_14870 or amij:EQM06_11510.
- Nitrite + 3 NADH + 4 H+ → NH4OH + H2O + 3 NAD in the cytosol. ammonium-hydroxide:NADP+ oxidoreductase (EC 1.7.1.4), encoded by csh:Closa_1350 or cad:Curi_c17840.

Genes: carg:RSJ17_18420, cle:Clole_0452, amol:AMOL_2248, mmq:MmarC5_1528, rto:RTO_24200, blau:DQQ01_08890, csci:HDCHBGLK_01948, ctc:CTC_01706, blau:DQQ01_08895, haxi:HAALTHF_04080n, csh:Closa_1350, cad:Curi_c17840, cpy:Cphy_2846, mew:MSWAN_2151, rgn:RGna_09195, abut:Ami103574_14870, amij:EQM06_11510